Glyoxylate and dicarboxylate metabolism in Salmonella enterica subsp. enterica serovar Typhi str. CT18
Subsystem of Path2Models BMID000000141741, a genome-scale metabolic model of Salmonella enterica subsp. enterica serovar Typhi str. CT18. It holds 34 reactions and 61 genes.
The model assigns no subsystems; reactions are grouped by the KEGG pathway of their KEGG reaction, so a group may be only a fragment of its pathway. Arrows are two-way because the pipeline did not curate directions.

1. isocitrate hydro-lyase (cis-aconitate-forming), EC 4.2.1.3
   H2O + cis-aconitate(3-) <=> isocitrate(3-)  (intracellular)
   Genes: STY0181 or STY1339

2. isocitrate glyoxylate-lyase (succinate-forming), EC 4.1.3.1
   isocitrate(3-) <=> succinate(2-) + glyoxylate  (intracellular)
   Genes: STY4402

3. acetyl-CoA:glyoxylate C-acetyltransferase (thioester-hydrolysing, carboxymethyl-forming), EC 2.3.3.9, 4.1.3.2
   H2O + acetyl-CoA(4-) + glyoxylate <=> H(+) + CoA + (S)-malate  (intracellular)
   Genes: STY4401 or MetaCyc_GH9O_5165_MONOMER

4. (S)-malate:NAD+ oxidoreductase, EC 1.1.1.299, 1.1.1.37, 1.1.1.38
   H(+) + NADH(2-) + oxaloacetate <=> NAD(+) + (S)-malate  (intracellular)
   Genes: STY3539

5. (S)-Malate:CoA ligase (ADP-forming), EC 6.2.1.9
   CoA + ATP + (S)-malate <=> (S)-malyl-CoA + ADP + phosphate  (intracellular)
   Genes: MetaCyc_GH9O_2790_MONOMER

6. (3S)-3-carboxy-3-hydroxypropanoyl-CoA glyoxylate-lyase (acetyl-CoA-forming), EC 4.1.3.24
   acetyl-CoA(4-) + glyoxylate <=> (S)-malyl-CoA  (intracellular)

7. D-Glycerate:NAD+ 2-oxidoreductase, EC 1.1.1.26, 1.1.1.29, 1.1.1.79, 1.1.1.81
   H(+) + NADH(2-) + 3-hydroxypyruvate <=> D-glycerate + NAD(+)  (intracellular)
   Genes: STY1172

8. ATP:(R)-glycerate 3-phosphotransferase, EC 2.7.1.31
   H(+) + 3-phospho-D-glycerate + ADP <=> D-glycerate + ATP  (intracellular)
   Genes: STY0573 or STY2730 or STY3097 or STY3429 or MetaCyc_GH9O_3032_MONOMER

9. D-Glycerate:NADP+ 2-oxidoreductase, EC 1.1.1.79, 1.1.1.81, 1.1.1.92
   H(+) + 3-hydroxypyruvate + NADPH <=> D-glycerate + NADP(+)  (intracellular)
   Genes: STY1172

10. (R)-Glycerate:NAD+ oxidoreductase, EC 1.1.1.-, 1.1.1.60
   H(+) + NADH(2-) + 2-hydroxy-3-oxopropanoate <=> D-glycerate + NAD(+)  (intracellular)
   Genes: STY0567 or STY3430 or MetaCyc_GH9O_4044_MONOMER

11. (R)-Glycerate:NADP+ oxidoreductase, EC 1.1.1.60
   H(+) + 2-hydroxy-3-oxopropanoate + NADPH <=> D-glycerate + NADP(+)  (intracellular)
   Genes: STY0567 or STY3430 or MetaCyc_GH9O_4044_MONOMER

12. glycolate:NADP+ oxidoreductase, EC 1.1.1.26, 1.1.1.79
   H(+) + NADPH + glyoxylate <=> glycolate + NADP(+)  (intracellular)
   Genes: STY1172

13. 2-Phosphoglycolate phosphohydrolase, EC 3.1.3.18
   H2O + 2-phosphonatoglycolate(3-) <=> glycolate + phosphate  (intracellular)
   Genes: STY4314 or MetaCyc_GH9O_4322_MONOMER

14. Glycolate:oxygen 2-oxidoreductase, EC 1.1.3.-, 1.1.3.15
   hydrogen peroxide + glyoxylate <=> glycolate + dioxygen  (intracellular)
   Genes: STY1172

15. Glycolate:NAD+ oxidoreductase, EC 1.1.1.26, 1.1.1.29, 1.1.1.79
   H(+) + NADH(2-) + glyoxylate <=> glycolate + NAD(+)  (intracellular)
   Genes: STY1172

16. glycolate:acceptor 2-oxidoreductase, EC 1.1.99.14
   AH2 + glyoxylate <=> glycolate + an oxidized electron acceptor  (intracellular)
   Genes: STY1172 or MetaCyc_GH9O_696_MONOMER

17. Formate:NAD+ oxidoreductase, EC 1.2.1.2
   formate + NAD(+) <=> NADH(2-) + CO(2)  (intracellular)
   Genes: STY3839 or STY3841 or STY3842 or STY4484 or MetaCyc_GH9O_3533_MONOMER

18. glyoxylate carboxy-lyase (dimerizing; tartronate-semialdehyde-forming), EC 4.1.1.47
   H(+) + 2 glyoxylate <=> CO(2) + 2-hydroxy-3-oxopropanoate  (intracellular)
   Genes: STY0565 or MetaCyc_GH9O_3039_MONOMER

19. hydroxypyruvate aldose-ketose-isomerase, EC 5.3.1.22
   3-hydroxypyruvate <=> 2-hydroxy-3-oxopropanoate  (intracellular)
   Genes: STY0566 or STY3040 or MetaCyc_GH9O_3038_MONOMER

20. glycine synthase, EC 1.4.4.2, 1.8.1.4, 2.1.2.10
   glycine + (6S)-5,6,7,8-tetrahydrofolate + NAD(+) <=> NADH(2-) + CO(2) + NH4(+) + (6R)-5,10-methylenetetrahydrofolate  (intracellular)
   Genes: STY3210 or STY3211 or MetaCyc_GH9O_3794_MONOMER

21. 5,10-Methylenetetrahydrofolate:glycine hydroxymethyltransferase, EC 2.1.2.1
   (6R)-5,10-methylenetetrahydrofolate + H2O + glycine <=> L-serine + (6S)-5,6,7,8-tetrahydrofolate  (intracellular)
   Genes: STY2802 or STY3764 or STY3211 or MetaCyc_GH9O_373_MONOMER or MetaCyc_GH9O_2587_MONOMER

22. L-Serine:glyoxylate aminotransferase, EC 2.6.1.45
   L-serine + glyoxylate <=> glycine + 3-hydroxypyruvate  (intracellular)
   Genes: STY2802 or STY3764

23. 10-Formyltetrahydrofolate amidohydrolase, EC 3.5.1.10
   H2O + 10-formyltetrahydrofolate(2-) <=> H(+) + formate + (6S)-5,6,7,8-tetrahydrofolate  (intracellular)
   Genes: STY1294 or MetaCyc_GH9O_1482_MONOMER

24. N-Formyl-L-glutamate amidohydrolase, EC 3.5.1.68
   formate + L-glutamate <=> N-formyl-L-glutamate(2-) + H2O  (intracellular)

25. 1,2-Ethanediol:NAD+ oxidoreductase, EC 1.1.1.77
   H(+) + NADH(2-) + glycolaldehyde <=> ethylene glycol + NAD(+)  (intracellular)
   Genes: STY3112

26. L-Glutamate:ammonia ligase (ADP-forming), EC 6.3.1.2
   H(+) + L-glutamine zwitterion + ADP + phosphate <=> NH4(+) + ATP + L-glutamate  (intracellular)
   Genes: STY3874 or MetaCyc_GH9O_4960_MONOMER

27. L-glutamate:ferredoxin oxidoreductase (transaminating), EC 1.4.7.1
   2 H(+) + 2 reduced ferredoxin + 2-oxoglutarate + L-glutamine zwitterion <=> 2 oxidized ferredoxin + 2 L-glutamate  (intracellular)
   Genes: MetaCyc_GH9O_4143_MONOMER or MetaCyc_GH9O_4144_MONOMER

28. hydrogen-peroxide:hydrogen-peroxide oxidoreductase, EC 1.11.1.21, 1.11.1.6
   2 H2O + dioxygen <=> 2 hydrogen peroxide  (intracellular)
   Genes: STY1793 or MetaCyc_GH9O_2019_MONOMER

29. D-Ribulose 1,5-bisphosphate oxygenase, EC 4.1.1.-, 4.1.1.39
   2 H(+) + 3-phospho-D-glycerate + 2-phosphonatoglycolate(3-) <=> D-ribulose 1,5-bisphosphate(4-) + dioxygen  (intracellular)
   Genes: STY3592

30. citrate hydro-lyase (cis-aconitate-forming), EC 4.2.1.3, 4.2.1.4
   H2O + cis-aconitate(3-) <=> citrate  (intracellular)
   Genes: STY0181 or STY1339 or MetaCyc_GH9O_196_MONOMER or MetaCyc_GH9O_1536_MONOMER

31. acetyl-CoA:oxaloacetate C-acetyltransferase (thioester-hydrolysing), EC 2.3.3.1, 2.3.3.3, 4.1.3.7
   H2O + acetyl-CoA(4-) + oxaloacetate <=> H(+) + CoA + citrate  (intracellular)
   Genes: STY0773 or STY0068 or STY0069 or STY0070 or STY0670 or STY0671 or STY0672 or MetaCyc_GH9O_2799_MONOMER

32. Acetyl-CoA:acetyl-CoA C-acetyltransferase, EC 2.3.1.16, 2.3.1.9
   CoA + acetoacetyl-CoA(4-) <=> 2 acetyl-CoA(4-)  (intracellular)
   Genes: STY3164

33. (R,R)-tartrate hydro-lyase (oxaloacetate-forming), EC 4.2.1.32, 4.2.1.81
   H2O + oxaloacetate <=> L-tartrate  (intracellular)
   Genes: STY3534 or STY3535 or MetaCyc_GH9O_4170_MONOMER or MetaCyc_GH9O_4171_MONOMER

34. (3R)-3-Hydroxybutanoyl-CoA hydro-lyase, EC 1.1.1.36, 4.2.1.55
   H2O + crotonoyl-CoA(4-) <=> (R)-3-hydroxybutanoyl-CoA(4-)  (intracellular)

Genes: STY0181, STY1339, MetaCyc_GH9O_196_MONOMER, MetaCyc_GH9O_1536_MONOMER, STY0773, STY0068, STY0069, STY0070, STY0670, STY0671, STY0672, MetaCyc_GH9O_2799_MONOMER, STY3539, STY3164, STY3874, MetaCyc_GH9O_4960_MONOMER, STY0573, STY2730, STY3097, STY3429, MetaCyc_GH9O_3032_MONOMER, STY2802, STY3764, STY3211, MetaCyc_GH9O_373_MONOMER, MetaCyc_GH9O_2587_MONOMER, STY1172, STY4401, MetaCyc_GH9O_5165_MONOMER, STY0566, STY3040, MetaCyc_GH9O_3038_MONOMER, STY4402, STY1294, MetaCyc_GH9O_1482_MONOMER, STY3839, STY3841, STY3842, STY4484, MetaCyc_GH9O_3533_MONOMER, STY3112, STY0567, STY3430, MetaCyc_GH9O_4044_MONOMER, STY0565, MetaCyc_GH9O_3039_MONOMER, STY3534, STY3535, MetaCyc_GH9O_4170_MONOMER, MetaCyc_GH9O_4171_MONOMER, STY4314, MetaCyc_GH9O_4322_MONOMER, STY3210, MetaCyc_GH9O_3794_MONOMER, STY1793, MetaCyc_GH9O_2019_MONOMER, STY3592, MetaCyc_GH9O_696_MONOMER, MetaCyc_GH9O_4143_MONOMER, MetaCyc_GH9O_4144_MONOMER, MetaCyc_GH9O_2790_MONOMER